One subsystem of Path2Models BMID000000142617, a genome-scale metabolic model of Roseburia intestinalis M50/1: 6 reactions and 4 genes.
The model assigns no subsystems; reactions are grouped by the KEGG pathway of their KEGG reaction, so a group may be only a fragment of its pathway. Arrows are two-way because the pipeline did not curate directions.

- acetate + L-cysteine zwitterion <=> O-acetyl-L-serine zwitterion + hydrogen sulfide in the intracellular. O3-acetyl-L-serine:hydrogen-sulfide 2-amino-2-carboxyethyltransferase (EC 2.5.1.47, 2.5.1.49, 2.5.1.65, 4.2.99.8), encoded by ROI_02290.
- CoA + O-succinyl-L-homoserinate(1-) <=> L-homoserine zwitterion + succinyl-CoA(5-) in the intracellular. Succinyl-CoA:L-homoserine O-succinyltransferase (EC 2.3.1.46), encoded by ROI_25170.
- H(+) + thioredoxin disulfide + adenosine 3',5'-bisphosphate + HSO(3)(-) <=> thioredoxin + 3'-phosphoadenosine-5'-phosphosulfate in the intracellular. adenosine 3',5'-bisphosphate,sulfite:oxidized-thioredoxin oxidoreductase (3'-phosphoadenosine-5'-phosphosulfate -forming) (EC 1.8.4.8), encoded by ROI_35190.
- H(+) + ATP + sulfate <=> diphosphate(3-) + adenosine 5'-phosphosulfate in the intracellular. ATP:sulfate adenylyltransferase (EC 2.7.7.4), encoded by ROI_16000.
- H(+) + sulfate + ADP <=> adenosine 5'-phosphosulfate + phosphate in the intracellular. ADP:sulfate adenylyltransferase (EC 2.7.7.5), encoded by ROI_16000.
- H2O + adenosine 5'-phosphosulfate <=> 2 H(+) + AMP + sulfate in the intracellular. Adenylylsulfate sulfohydrolase (EC 3.6.2.1), encoded by ROI_16000.

Subsystem: Sulfur metabolism